One subsystem of Path2Models BMID000000141420, a genome-scale metabolic model of Pseudonocardia dioxanivorans (strain ATCC 55486 / DSM 44775 / JCM 13855 / CB1190): 42 reactions and 147 genes.
The model assigns no subsystems; reactions are grouped by the KEGG pathway of their KEGG reaction, so a group may be only a fragment of its pathway. Arrows are two-way because the pipeline did not curate directions.

1. D-fructose-1,6-bisphosphate D-glyceraldehyde-3-phosphate-lyase (glycerone-phosphate-forming), EC 4.1.2.13
   D-fructofuranose 1,6-bisphosphate(4-) ⇌ D-glyceraldehyde 3-phosphate + glycerone phosphate  (intracellular)
   Genes: Psed_4872 or Psed_6248 or Psed_6523 or MetaCyc_GHMF_6293_MONOMER or MetaCyc_GHMF_6296_MONOMER or MetaCyc_GHMF_6302_MONOMER or MetaCyc_GHMF_6578_MONOMER
   KEGG R01068, R01070

2. D-glyceraldehyde-3-phosphate:NAD+ oxidoreductase (phosphorylating), EC 1.2.1.12, 1.2.1.13, 1.2.1.59
   H(+) + NADH(2-) + 3-phosphonato-D-glyceroyl phosphate(4-) ⇌ D-glyceraldehyde 3-phosphate + NAD(+) + phosphate  (intracellular)
   Genes: Psed_3419 or Psed_6237 or MetaCyc_GHMF_3455_MONOMER or MetaCyc_GHMF_4891_MONOMER or MetaCyc_GHMF_6291_MONOMER
   KEGG R01061

3. D-glyceraldehyde-3-phosphate aldose-ketose-isomerase, EC 5.3.1.1
   glycerone phosphate ⇌ D-glyceraldehyde 3-phosphate  (intracellular)
   Genes: Psed_3417 or MetaCyc_GHMF_3453_MONOMER
   KEGG R01015

4. D-glyceraldehyde-3-phosphate:NADP+ oxidoreductase (phosphorylating), EC 1.2.1.13, 1.2.1.59
   H(+) + 3-phosphonato-D-glyceroyl phosphate(4-) + NADPH ⇌ NADP(+) + D-glyceraldehyde 3-phosphate + phosphate  (intracellular)
   Genes: Psed_3419 or Psed_6237 or MetaCyc_GHMF_3455_MONOMER
   KEGG R01063

5. D-glyceraldehyde-3-phosphate:ferredoxin oxidoreductase, EC 1.2.7.5, 1.2.7.6
   2 H(+) + 3-phospho-D-glycerate + 2 reduced ferredoxin ⇌ 2 oxidized ferredoxin + H2O + D-glyceraldehyde 3-phosphate  (intracellular)
   KEGG R07159

6. pyruvate:ferredoxin 2-oxidoreductase (CoA-acetylating), EC 1.2.7.-, 1.2.7.1
   H(+) + CO(2) + reduced ferredoxin + acetyl-CoA(4-) ⇌ CoA + oxidized ferredoxin + pyruvate  (intracellular)
   Genes: Psed_0136 or Psed_2074 or Psed_2075 or Psed_2141 or Psed_3075 or Psed_3076 or Psed_3077 or Psed_3308 or Psed_3707 or Psed_3708 or Psed_3710 or Psed_3712 or Psed_3727 or Psed_3728 or Psed_3930 or Psed_4565 or Psed_4973 or Psed_4974 or Psed_5273 or Psed_6608 or Psed_6609 or Psed_6610 or MetaCyc_GHMF_4027_MONOMER
   KEGG R01196

7. pyruvate:thiamin diphosphate acetaldehydetransferase (decarboxylating), EC 1.2.4.1, 2.2.1.6, 4.1.1.1
   H(+) + H(+) + pyruvate + Thiamine diphosphate ⇌ CO(2) + 2-Hydroxyethyl-ThPP  (intracellular)
   Genes: Psed_2074 or Psed_2075 or Psed_2141 or Psed_3075 or Psed_3076 or Psed_3707 or Psed_3708 or Psed_3710 or Psed_3727 or Psed_3728 or Psed_3930 or Psed_4973 or Psed_4974 or Psed_6609 or Psed_6610 or Psed_1449 or Psed_1820 or Psed_1821 or Psed_3157 or Psed_3705 or Psed_3925 or Psed_0136 or Psed_3077 or Psed_3308 or Psed_3712 or Psed_4565 or Psed_5273 or Psed_6608 or MetaCyc_GHMF_3508_MONOMER or MetaCyc_GHMF_6080_MONOMER or MetaCyc_GHMF_2108_MONOMER or MetaCyc_GHMF_2109_MONOMER or MetaCyc_GHMF_2175_MONOMER or MetaCyc_GHMF_3111_MONOMER or MetaCyc_GHMF_3112_MONOMER or MetaCyc_GHMF_3742_MONOMER or MetaCyc_GHMF_3743_MONOMER or MetaCyc_GHMF_3744_MONOMER or MetaCyc_GHMF_3745_MONOMER or MetaCyc_GHMF_3762_MONOMER or MetaCyc_GHMF_3763_MONOMER or MetaCyc_GHMF_3970_MONOMER or MetaCyc_GHMF_5020_MONOMER or MetaCyc_GHMF_5021_MONOMER or MetaCyc_GHMF_6665_MONOMER or MetaCyc_GHMF_6666_MONOMER
   KEGG R00014

8. R03270, EC 1.2.4.1
   H(+) + [Dihydrolipoyllysine-residue acetyltransferase] S-acetyldihydrolipoyllysine + Thiamine diphosphate ⇌ 2-Hydroxyethyl-ThPP + Enzyme N6-(lipoyl)lysine  (intracellular)
   Genes: Psed_2074 or Psed_2075 or Psed_2141 or Psed_3075 or Psed_3076 or Psed_3707 or Psed_3708 or Psed_3710 or Psed_3727 or Psed_3728 or Psed_3930 or Psed_4973 or Psed_4974 or Psed_6609 or Psed_6610 or Psed_0136 or Psed_3077 or Psed_3308 or Psed_3712 or Psed_4565 or Psed_5273 or Psed_6608
   KEGG R03270

9. enzyme N6-(dihydrolipoyl)lysine:NAD+ oxidoreductase, EC 1.8.1.4
   H(+) + NADH(2-) + Enzyme N6-(lipoyl)lysine ⇌ dihydrolipoylprotein + NAD(+)  (intracellular)
   Genes: Psed_0136 or Psed_3308 or Psed_4565 or Psed_5273 or Psed_4566 or Psed_5549 or Psed_5550 or Psed_2074 or Psed_2075 or Psed_2141 or Psed_3075 or Psed_3076 or Psed_3077 or Psed_3707 or Psed_3708 or Psed_3710 or Psed_3712 or Psed_3727 or Psed_3728 or Psed_3930 or Psed_4973 or Psed_4974 or Psed_6608 or Psed_6609 or Psed_6610
   KEGG R07618

10. acetyl-CoA:enzyme N6-(dihydrolipoyl)lysine S-acetyltransferase, EC 2.3.1.12
   dihydrolipoylprotein + acetyl-CoA(4-) ⇌ CoA + [Dihydrolipoyllysine-residue acetyltransferase] S-acetyldihydrolipoyllysine  (intracellular)
   Genes: Psed_3077 or Psed_3712 or Psed_6608 or Psed_0136 or Psed_2074 or Psed_2075 or Psed_2141 or Psed_3075 or Psed_3076 or Psed_3308 or Psed_3707 or Psed_3708 or Psed_3710 or Psed_3727 or Psed_3728 or Psed_3930 or Psed_4565 or Psed_4973 or Psed_4974 or Psed_5273 or Psed_6609 or Psed_6610
   KEGG R02569

11. ethanol:NAD+ oxidoreductase, EC 1.1.1.1, 1.1.1.6, 1.1.1.71, 1.1.1.78
   H(+) + NADH(2-) + acetaldehyde ⇌ ethanol + NAD(+)  (intracellular)
   Genes: Psed_0131 or Psed_1492 or Psed_4985 or Psed_5453 or Psed_5866 or Psed_0735 or MetaCyc_GHMF_307_MONOMER
   KEGG R00754

12. ethanol:cytochrome c oxidoreductase, EC 1.1.2.8
   2 H(+) + 2 ferrocytochrome c + acetaldehyde ⇌ 2 ferricytochrome c + ethanol  (intracellular)
   Genes: Psed_0735 or Psed_0131 or Psed_1492 or Psed_4985 or Psed_5453 or Psed_5866
   KEGG R05198

13. Ethanol:NADP+ oxidoreductase, EC 1.1.1.1, 1.1.1.184, 1.1.1.191, 1.1.1.2, 1.1.1.21, 1.1.1.215, 1.1.1.263, 1.1.1.265, 1.1.1.283, 1.1.1.71, 1.1.1.72, 1.1.1.79, 1.1.1.91
   H(+) + NADPH + acetaldehyde ⇌ ethanol + NADP(+)  (intracellular)
   Genes: Psed_0131 or Psed_0735 or Psed_1492 or Psed_4985 or Psed_5453 or Psed_5866
   KEGG R00746

14. ethanol:cytochrome c oxidoreductase, EC 1.1.2.7
   2 H(+) + 2 a reduced cytochrome cL + acetaldehyde ⇌ ethanol + 2 Cytochrome cL  (intracellular)
   Genes: Psed_0131 or Psed_0735 or Psed_1492 or Psed_4985 or Psed_5453 or Psed_5866
   KEGG R09127

15. Acetaldehyde:NADP+ oxidoreductase, EC 1.2.1.3, 1.2.1.4, 1.2.1.5
   H2O + NADP(+) + acetaldehyde ⇌ 2 H(+) + acetate + NADPH  (intracellular)
   KEGG R00711

16. Acetate:CoA ligase (AMP-forming), EC 6.2.1.1
   diphosphate(3-) + AMP + acetyl-CoA(4-) ⇌ CoA + acetate + ATP  (intracellular)
   Genes: Psed_0407 or Psed_2717 or Psed_4795 or MetaCyc_GHMF_417_MONOMER or MetaCyc_GHMF_577_MONOMER or MetaCyc_GHMF_4838_MONOMER
   KEGG R00235

17. Acetate:CoA ligase (ADP-forming), EC 6.2.1.13
   CoA + acetate + ATP ⇌ acetyl-CoA(4-) + ADP + phosphate  (intracellular)
   Genes: Psed_0407 or Psed_2717 or Psed_4795 or MetaCyc_GHMF_4021_MONOMER
   KEGG R00229

18. Acetaldehyde:NAD+ oxidoreductase, EC 1.17.1.4, 1.2.1.18, 1.2.1.19, 1.2.1.21, 1.2.1.22, 1.2.1.24, 1.2.1.28, 1.2.1.3, 1.2.1.31, 1.2.1.32, 1.2.1.36, 1.2.1.39, 1.2.1.41, 1.2.1.46, 1.2.1.47, 1.2.1.48, 1.2.1.5, 1.2.1.69, 1.2.1.8, 1.5.1.12
   H2O + acetaldehyde + NAD(+) ⇌ 2 H(+) + NADH(2-) + acetate  (intracellular)
   Genes: MetaCyc_GHMF_6972_MONOMER or MetaCyc_GHMF_1409_MONOMER or MetaCyc_GHMF_1735_MONOMER or MetaCyc_GHMF_1927_MONOMER or MetaCyc_GHMF_2196_MONOMER or MetaCyc_GHMF_2545_MONOMER
   KEGG R00710

19. (S)-Lactate:NAD+ oxidoreductase, EC 1.1.1.27
   H(+) + NADH(2-) + pyruvate ⇌ (S)-lactate + NAD(+)  (intracellular)
   Genes: Psed_2598 or Psed_4052 or Psed_5175 or Psed_5322 or MetaCyc_GHMF_2119_MONOMER
   KEGG R00703

20. GTP:oxaloacetate carboxy-lyase (adding GTP;phosphoenolpyruvate-forming), EC 4.1.1.32
   H(+) + oxaloacetate + GTP ⇌ CO(2) + GDP(2-) + phosphoenolpyruvate  (intracellular)
   Genes: Psed_6619 or Psed_6164 or MetaCyc_GHMF_6675_MONOMER
   KEGG R00431

21. ITP:oxaloacetate carboxy-lyase (adding ITP; phosphoenolpyruvate-forming), EC 4.1.1.32, 4.1.1.49
   H(+) + CO(2) + phosphoenolpyruvate + IDP ⇌ ITP(3-) + oxaloacetate  (intracellular)
   Genes: Psed_6619 or Psed_6164
   KEGG R00726

22. ATP:oxaloacetate carboxy-lyase (transphosphorylating;phosphoenolpyruvate-forming), EC 4.1.1.49
   CO(2) + ADP + phosphoenolpyruvate ⇌ ATP + oxaloacetate  (intracellular)
   Genes: Psed_6164 or Psed_6619
   KEGG R00341

23. ATP:pyruvate 2-O-phosphotransferase, EC 2.7.1.40
   pyruvate + ATP ⇌ H(+) + ADP + phosphoenolpyruvate  (intracellular)
   Genes: Psed_2869 or Psed_1977 or Psed_2514 or Psed_2515 or Psed_2944 or MetaCyc_GHMF_2904_MONOMER
   KEGG R00200

24. 2-phospho-D-glycerate hydro-lyase (phosphoenolpyruvate-forming), EC 4.2.1.11
   H2O + phosphoenolpyruvate ⇌ 2-phospho-D-glycerate  (intracellular)
   Genes: Psed_0896 or MetaCyc_GHMF_917_MONOMER
   KEGG R00658

25. 2-Phospho-D-glycerate 2,3-phosphomutase, EC 5.4.2.1, 5.4.2.4
   3-phospho-D-glycerate ⇌ 2-phospho-D-glycerate  (intracellular)
   Genes: Psed_0167 or Psed_2006 or Psed_2883 or Psed_2934 or Psed_5148 or Psed_5640 or Psed_6291 or MetaCyc_GHMF_170_MONOMER or MetaCyc_GHMF_2036_MONOMER or MetaCyc_GHMF_2367_MONOMER or MetaCyc_GHMF_2564_MONOMER or MetaCyc_GHMF_2918_MONOMER or MetaCyc_GHMF_2969_MONOMER or MetaCyc_GHMF_5136_MONOMER or MetaCyc_GHMF_5164_MONOMER or MetaCyc_GHMF_5198_MONOMER or MetaCyc_GHMF_5665_MONOMER or MetaCyc_GHMF_6345_MONOMER
   KEGG R01518

26. ATP:D-fructose-6-phosphate 1-phosphotransferase, EC 2.7.1.11
   H(+) + D-fructofuranose 1,6-bisphosphate(4-) + ADP ⇌ ATP + beta-D-fructofuranose 6-phosphate(2-)  (intracellular)
   Genes: Psed_1584 or Psed_1644 or Psed_0960 or Psed_1418 or MetaCyc_GHMF_1669_MONOMER or MetaCyc_GHMF_1609_MONOMER
   KEGG R00756, R04779

27. D-Fructose-1,6-bisphosphate 1-phosphohydrolase, EC 3.1.3.11
   H2O + D-fructofuranose 1,6-bisphosphate(4-) ⇌ beta-D-fructofuranose 6-phosphate(2-) + phosphate  (intracellular)
   Genes: Psed_0960 or Psed_1418 or Psed_1584 or Psed_1644 or MetaCyc_GHMF_981_MONOMER or MetaCyc_GHMF_1442_MONOMER
   KEGG R00762, R04780

28. alpha-D-Glucose 6-phosphate ketol-isomerase, EC 5.3.1.9
   beta-D-fructofuranose 6-phosphate(2-) ⇌ alpha-D-glucose 6-phosphate(2-)  (intracellular)
   Genes: Psed_2019 or Psed_3408 or MetaCyc_GHMF_3444_MONOMER or MetaCyc_GHMF_2049_MONOMER
   KEGG R02740

29. alpha-D-Glucose 1-phosphate 1,6-phosphomutase, EC 5.4.2.10, 5.4.2.2, 5.4.2.5, 5.4.2.6, 5.4.2.8
   alpha-D-glucose 6-phosphate(2-) ⇌ alpha-D-glucose 1-phosphate(2-)  (intracellular)
   Genes: Psed_3647 or MetaCyc_GHMF_5251_MONOMER or MetaCyc_GHMF_5338_MONOMER or MetaCyc_GHMF_3682_MONOMER
   KEGG R00959

30. alpha-D-Glucose 6-phosphate ketol-isomerase, EC 5.1.3.15, 5.3.1.9
   alpha-D-glucose 6-phosphate(2-) ⇌ beta-D-glucose 6-phosphate(2-)  (intracellular)
   Genes: Psed_2019 or Psed_3408
   KEGG R02739

31. D-glucose-6-phosphate aldose-ketose-isomerase, EC 5.3.1.9
   beta-D-fructofuranose 6-phosphate(2-) ⇌ beta-D-glucose 6-phosphate(2-)  (intracellular)
   Genes: Psed_2019 or Psed_3408 or MetaCyc_GHMF_3444_MONOMER or MetaCyc_GHMF_2049_MONOMER
   KEGG R00771, R03321

32. ATP:beta-D-glucose 6-phosphotransferase, EC 2.7.1.1, 2.7.1.2
   H(+) + beta-D-glucose 6-phosphate(2-) + ADP ⇌ beta-D-glucose + ATP  (intracellular)
   Genes: Psed_2772 or Psed_4402 or Psed_3648 or MetaCyc_GHMF_7037_MONOMER or MetaCyc_GHMF_2807_MONOMER or MetaCyc_GHMF_3034_MONOMER or MetaCyc_GHMF_4444_MONOMER
   KEGG R01600

33. Polyphosphate:D-glucose 6-phosphotransferase, EC 2.7.1.63
   beta-D-glucose + an oligophosphate ⇌ an oligophosphate + beta-D-glucose 6-phosphate(2-)  (intracellular)
   Genes: Psed_3648 or Psed_2772 or Psed_4402
   KEGG R02187

34. Polyphosphate:D-glucose 6-phosphotransferase, EC 2.7.1.63
   an oligophosphate + alpha-D-glucose ⇌ an oligophosphate + alpha-D-glucose 6-phosphate(2-)  (intracellular)
   Genes: Psed_3648 or Psed_2772 or Psed_4402
   KEGG R02189

35. ATP:alpha-D-glucose 6-phosphotransferase, EC 2.7.1.1, 2.7.1.2
   H(+) + alpha-D-glucose 6-phosphate(2-) + ADP ⇌ ATP + alpha-D-glucose  (intracellular)
   Genes: Psed_2772 or Psed_4402 or Psed_3648
   KEGG R01786

36. alpha-D-Glucose 6-phosphate phosphohydrolase, EC 3.1.3.9
   H2O + alpha-D-glucose 6-phosphate(2-) ⇌ phosphate + alpha-D-glucose  (intracellular)
   Genes: Psed_2772 or Psed_3648 or Psed_4402
   KEGG R01788

37. ADP:D-glucose 6-phosphotransferase, EC 2.7.1.147
   H(+) + AMP + alpha-D-glucose 6-phosphate(2-) ⇌ ADP + alpha-D-glucose  (intracellular)
   Genes: Psed_2772 or Psed_3648 or Psed_4402
   KEGG R09085

38. D-glucose 1-epimerase, EC 5.1.3.3
   beta-D-glucose ⇌ alpha-D-glucose  (intracellular)
   Genes: MetaCyc_GHMF_2742_MONOMER
   KEGG R01602

39. ADP:D-glucose 6-phosphotransferase, EC 2.7.1.147
   H(+) + AMP + beta-D-glucose 6-phosphate(2-) ⇌ beta-D-glucose + ADP  (intracellular)
   Genes: Psed_2772 or Psed_3648 or Psed_4402
   KEGG R09086

40. ADP:D-fructose-6-phosphate 1-phosphotransferase, EC 2.7.1.146
   H(+) + AMP + D-fructofuranose 1,6-bisphosphate(4-) ⇌ ADP + beta-D-fructofuranose 6-phosphate(2-)  (intracellular)
   Genes: Psed_0960 or Psed_1418 or Psed_1584 or Psed_1644
   KEGG R05805, R09084

41. 3-phospho-D-glycerate 1,2-phosphomutase, EC 5.4.2.1, 5.4.2.4
   H(+) + 2,3-bisphosphonato-D-glycerate(5-) ⇌ 3-phosphonato-D-glyceroyl phosphate(4-)  (intracellular)
   Genes: MetaCyc_GHMF_5694_MONOMER
   KEGG R01662

42. ATP:3-phospho-D-glycerate 1-phosphotransferase, EC 2.7.2.3
   3-phosphonato-D-glyceroyl phosphate(4-) + ADP ⇌ 3-phospho-D-glycerate + ATP  (intracellular)
   Genes: Psed_3418 or Psed_6236 or MetaCyc_GHMF_3454_MONOMER or MetaCyc_GHMF_6290_MONOMER
   KEGG R01512

Genes: Psed_4872, Psed_6248, Psed_6523, MetaCyc_GHMF_6293_MONOMER, MetaCyc_GHMF_6296_MONOMER, MetaCyc_GHMF_6302_MONOMER, MetaCyc_GHMF_6578_MONOMER, Psed_0131, Psed_1492, Psed_4985, Psed_5453, Psed_5866, Psed_0735, MetaCyc_GHMF_307_MONOMER, Psed_2074, Psed_2075, Psed_2141, Psed_3075, Psed_3076, Psed_3707, Psed_3708, Psed_3710, Psed_3727, Psed_3728, Psed_3930, Psed_4973, Psed_4974, Psed_6609, Psed_6610, Psed_1449, Psed_1820, Psed_1821, Psed_3157, Psed_3705, Psed_3925, Psed_0136, Psed_3077, Psed_3308, Psed_3712, Psed_4565, Psed_5273, Psed_6608, MetaCyc_GHMF_3508_MONOMER, MetaCyc_GHMF_6080_MONOMER, MetaCyc_GHMF_2108_MONOMER, MetaCyc_GHMF_2109_MONOMER, MetaCyc_GHMF_2175_MONOMER, MetaCyc_GHMF_3111_MONOMER, MetaCyc_GHMF_3112_MONOMER, MetaCyc_GHMF_3742_MONOMER, MetaCyc_GHMF_3743_MONOMER, MetaCyc_GHMF_3744_MONOMER, MetaCyc_GHMF_3745_MONOMER, MetaCyc_GHMF_3762_MONOMER, MetaCyc_GHMF_3763_MONOMER, MetaCyc_GHMF_3970_MONOMER, MetaCyc_GHMF_5020_MONOMER, MetaCyc_GHMF_5021_MONOMER, MetaCyc_GHMF_6665_MONOMER, MetaCyc_GHMF_6666_MONOMER, Psed_2869, Psed_1977, Psed_2514, Psed_2515, Psed_2944, MetaCyc_GHMF_2904_MONOMER, Psed_0896, MetaCyc_GHMF_917_MONOMER, Psed_0167, Psed_2006, Psed_2883, Psed_2934, Psed_5148, Psed_5640, Psed_6291, MetaCyc_GHMF_170_MONOMER, MetaCyc_GHMF_2036_MONOMER, MetaCyc_GHMF_2367_MONOMER, MetaCyc_GHMF_2564_MONOMER, MetaCyc_GHMF_2918_MONOMER, MetaCyc_GHMF_2969_MONOMER, MetaCyc_GHMF_5136_MONOMER, MetaCyc_GHMF_5164_MONOMER, MetaCyc_GHMF_5198_MONOMER, MetaCyc_GHMF_5665_MONOMER, MetaCyc_GHMF_6345_MONOMER, Psed_3419, Psed_6237, MetaCyc_GHMF_3455_MONOMER, MetaCyc_GHMF_4891_MONOMER, MetaCyc_GHMF_6291_MONOMER, Psed_3417, MetaCyc_GHMF_3453_MONOMER, Psed_1584, Psed_1644, Psed_0960, Psed_1418, MetaCyc_GHMF_1669_MONOMER, MetaCyc_GHMF_1609_MONOMER, MetaCyc_GHMF_981_MONOMER, MetaCyc_GHMF_1442_MONOMER, Psed_2019, Psed_3408, MetaCyc_GHMF_3444_MONOMER, MetaCyc_GHMF_2049_MONOMER, Psed_3647, MetaCyc_GHMF_5251_MONOMER, MetaCyc_GHMF_5338_MONOMER, MetaCyc_GHMF_3682_MONOMER, Psed_2772, Psed_4402, Psed_3648, MetaCyc_GHMF_7037_MONOMER, MetaCyc_GHMF_2807_MONOMER, MetaCyc_GHMF_3034_MONOMER, MetaCyc_GHMF_4444_MONOMER, Psed_4566, Psed_5549, Psed_5550, Psed_3418, Psed_6236, MetaCyc_GHMF_3454_MONOMER, MetaCyc_GHMF_6290_MONOMER, Psed_6619, Psed_6164, MetaCyc_GHMF_6675_MONOMER, Psed_0407, Psed_2717, Psed_4795, MetaCyc_GHMF_417_MONOMER, MetaCyc_GHMF_577_MONOMER, MetaCyc_GHMF_4838_MONOMER, Psed_2598, Psed_4052, Psed_5175, Psed_5322, MetaCyc_GHMF_2119_MONOMER, MetaCyc_GHMF_4027_MONOMER, MetaCyc_GHMF_4021_MONOMER, MetaCyc_GHMF_5694_MONOMER, MetaCyc_GHMF_6972_MONOMER, MetaCyc_GHMF_1409_MONOMER, MetaCyc_GHMF_1735_MONOMER, MetaCyc_GHMF_1927_MONOMER, MetaCyc_GHMF_2196_MONOMER, MetaCyc_GHMF_2545_MONOMER, MetaCyc_GHMF_2742_MONOMER

Subsystem: Glycolysis / Gluconeogenesis